AGORA2 Yersinia enterocolitica subsp enterocolitica 8081: Aminosugar metabolism
Organism: Yersinia enterocolitica subsp enterocolitica 8081
16 reactions and 18 genes.

1. N-Acetylneuraminate lyase (ACNML), EC 4.1.3.3
   N-acetylneuraminate => N-acetyl-D-mannosamine + Pyruvate  (cytosol)
   Genes: g.26596.CDS.1919 or g.26596.CDS.1919

2. N-Acetyl-D-Mannosamine Kinase (AMANK), EC 2.7.1.60
   N-acetyl-D-mannosamine + ATP => N-acetyl-D-mannosamine 6-phosphate(2-) + ADP + proton  (cytosol)
   Genes: g.26596.CDS.1282

3. N-acetylmannosamine 6-phosphate epimerase (AMANAPEr), EC 5.1.3.9
   N-acetyl-D-mannosamine 6-phosphate(2-) <=> N-acetyl-D-glucosamine 6-phosphate(2-)  (cytosol)
   Genes: g.26596.CDS.1796

4. Phosphoacetylglucosamine Mutase (ACGAMPM), EC 5.4.2.3
   N-acetyl-D-glucosamine 6-phosphate(2-) <=> N-Acetyl-D-glucosamine 1-phosphate  (cytosol)
   Genes: g.26596.CDS.689

5. UDP-N-Acetylglucosamine Diphosphorylase (UAGDP), EC 2.7.7.23
   N-Acetyl-D-glucosamine 1-phosphate + proton + UTP => Diphosphate + UDP-N-acetyl-alpha-D-glucosamine(2-)  (cytosol)
   Genes: 393305.7.4470_5_4.peg

6. UDP-N-acetylglucosamine 2-epimerase (UAG2E), EC 5.1.3.14
   UDP-N-acetyl-alpha-D-glucosamine(2-) <=> UDP-N-acetyl-D-mannosamine  (cytosol)
   Genes: g.26596.CDS.816

7. UDP-N-acetyl-D-mannosamine oxidoreductase (UACMAMO), EC 1.1.1.336
   Water + 2 Nicotinamide adenine dinucleotide + UDP-N-acetyl-D-mannosamine => 3 proton + 2 Nicotinamide adenine dinucleotide - reduced + UDP-N-acetyl-D-mannosaminouronate  (cytosol)
   Genes: g.26596.CDS.604

8. UDP-N-acetyl-D-glucosamine 2-epimerase (Hydrolysis) (UAG2EMA), EC 3.2.1.183, 5.1.3.14, 5.1.3.7
   Water + UDP-N-acetyl-alpha-D-glucosamine(2-) <=> N-acetyl-D-mannosamine + proton + UDP  (cytosol)
   Genes: g.26596.CDS.816

9. UDP-N-Acetylglucosamine 4-Epimerase (UAG4E), EC 5.1.3.7
   UDP-N-acetyl-alpha-D-glucosamine(2-) <=> UDP-N-acetyl-D-galactosamine(2-)  (cytosol)
   Genes: g.26596.CDS.3004 or (g.26596.CDS.3004 or g.26596.CDS.3624)

10. UDP-N-acetylglucosamine acyltransferase (UAGAAT), EC 2.3.1.129
   (R)-3-Hydroxytetradecanoyl-[acyl-carrier protein] + UDP-N-acetyl-alpha-D-glucosamine(2-) <=> acyl carrier protein + UDP-3-O-(3-hydroxytetradecanoyl)-N-acetylglucosamine  (cytosol)
   Genes: g.26596.CDS.3099 or g.26596.CDS.2748

11. UDP-N-acetylglucosamine 1-carboxyvinyltransferase (EC 2.5.1.7) (UAGCVT_r)
   Phosphoenolpyruvate + UDP-N-acetyl-alpha-D-glucosamine(2-) <=> hydrogenphosphate + UDP-N-acetyl-3-O-(1-carboxyvinyl)-D-glucosamine  (cytosol)
   Genes: g.26596.CDS.3307

12. N-Acetylglucosamine-6-Phosphate Deacetylase (AGDC), EC 3.5.1.25
   N-acetyl-D-glucosamine 6-phosphate(2-) + Water => Acetate + D-Glucosamine 6-phosphate  (cytosol)
   Genes: g.26596.CDS.3490

13. Glucosamine-6-Phosphate Deaminase (G6PDA), EC 3.5.99.6
   D-Glucosamine 6-phosphate + Water => D-Fructose 6-phosphate + Ammonium  (cytosol)
   Genes: g.26596.CDS.3911

14. Glutamine-Fructose-6-Phosphate Transaminase (GF6PTA), EC 2.6.1.16
   D-Fructose 6-phosphate + L-glutamine => D-Glucosamine 6-phosphate + L-glutamate  (cytosol)
   Genes: 393305.7.4469.peg

15. Hexosaminidase (AHEXASE3), EC 3.2.1.52
   N,N-diacetylchitobiose + Water <=> 2 N-acetyl-D-glucosamine  (cytosol)
   Genes: g.26596.CDS.3899 or g.26596.CDS.3696

16. CDPglucose 4,6-hydro-lyase (CDPGHL), EC 4.2.1.45
   CDPglucose => CDP-4-dehydro-6-deoxy-D-glucose + Water  (cytosol)
   Genes: g.26596.CDS.4450

Genes: g.26596.CDS.689, g.26596.CDS.1919, g.26596.CDS.3490, g.26596.CDS.3899, g.26596.CDS.3696, g.26596.CDS.1796, g.26596.CDS.1282, g.26596.CDS.4450, g.26596.CDS.3911, 393305.7.4469.peg, g.26596.CDS.604, g.26596.CDS.816, g.26596.CDS.3004, g.26596.CDS.3624, g.26596.CDS.3099, g.26596.CDS.2748, g.26596.CDS.3307, 393305.7.4470_5_4.peg